A KEGG organism pathway
Organism: Chlamydia pneumoniae LPCoLN (Prokaryotes > Bacteria > Chlamydiota > Chlamydia)
Projected from a reference pathway through KEGG orthologs, so not all of it need apply to this organism.
Only part of this genome's gene assignments is listed here.

[Reactions]
Dephospho-CoA => CoA. ATP + Dephospho-CoA <=> ADP + CoA (R00130, EC 2.7.1.24). Catalysed by dephospho-CoA kinase: coaE (CPK_ORF00010).
CoA + Apo-[acyl-carrier protein] => Acyl-carrier protein + Adenosine 3',5'-bisphosphate. CoA + Apo-[acyl-carrier protein] <=> Adenosine 3',5'-bisphosphate + Acyl-carrier protein (R01625, EC 2.7.8.7). Catalysed by holo-[acyl-carrier protein] synthase: acpS (CPK_ORF00822).

Name of this pathway: Pantothenate and CoA biosynthesis - Chlamydia pneumoniae LPCoLN
KEGG pathway clp00770
Class: Metabolism > Metabolism of cofactors and vitamins
